A KEGG organism pathway
Organism: Paenibacillus xylanexedens (Prokaryotes > Bacteria > Bacilli > Paenibacillus)
Derived from the reference map by orthology, which does not show that the pathway is active here.

[Reactions]
  Catechol => 2-Hydroxymuconate semialdehyde. Catechol + Oxygen <=> 2-Hydroxymuconate semialdehyde (R00816, EC 1.13.11.2). Catalysed by catechol 2,3-dioxygenase: BS614_10450.
  2-Hydroxymuconate <=> gamma-Oxalocrotonate (R03966, EC 5.3.2.6). Catalysed by 4-oxalocrotonate tautomerase: BS614_01725, BS614_09205.
  4-Hydroxy-2-oxopentanoate => Pyruvate + Acetaldehyde. Acetaldehyde + Pyruvate <=> 4-Hydroxy-2-oxopentanoate (R00750, EC 4.1.3.39). Catalysed by 4-hydroxy 2-oxovalerate aldolase: BS614_12745.
  Acetaldehyde => Acetyl-CoA. Acetaldehyde + CoA + NAD+ <=> Acetyl-CoA + NADH + H+ (R00228, EC 1.2.1.10). Catalysed by acetaldehyde dehydrogenase / alcohol dehydrogenase: BS614_23275.
  4-Methylcatechol => 2-Hydroxy-5-methyl-cis,cis-muconic semialdehyde. 4-Methylcatechol + Oxygen <=> 2-Hydroxy-5-methyl-cis,cis-muconic semialdehyde (R05295, EC 1.13.11.2). Catalysed by catechol 2,3-dioxygenase: BS614_10450.
  2-Hydroxy-5-methyl-cis,cis-muconate <=> 2-Oxo-5-methyl-cis-muconate (R05389, EC 5.3.2.6). Catalysed by 4-oxalocrotonate tautomerase: BS614_01725, BS614_09205.
  2-Carboxy-2,5-dihydro-5-oxofuran-2-acetate => 2-Oxo-2,3-dihydrofuran-5-acetate. 2-Carboxy-2,5-dihydro-5-oxofuran-2-acetate <=> 2-Oxo-2,3-dihydrofuran-5-acetate + CO2 (R03470, EC 4.1.1.44). Catalysed by 4-carboxymuconolactone decarboxylase: BS614_13355.
  2,3-Dihydroxytoluene => 2-Hydroxy-6-keto-2,4-heptadienoate. 2,3-Dihydroxytoluene + Oxygen <=> 2-Hydroxy-6-keto-2,4-heptadienoate (R04089, EC 1.13.11.2). Catalysed by catechol 2,3-dioxygenase: BS614_10450.
  Phenol => 4-Hydroxybenzoate. 4-Hydroxybenzoate <=> Phenol + CO2 (R01238, EC 4.1.1.61). Catalysed by flavin prenyltransferase: BS614_22560.
  4-Hydroxyphenylacetate => 3,4-Dihydroxyphenylacetate. 4-Hydroxyphenylacetate + Oxygen + NADH + H+ <=> 3,4-Dihydroxyphenylacetate + NAD+ + H2O (R02698, EC 1.14.14.9). Catalysed by 4-hydroxyphenylacetate 3-monooxygenase: BS614_17050, BS614_22065.
  3-Vinylcatechol => 2-Hydroxy-6-oxoocta-2,4,7-trienoate. 3-Vinylcatechol + Oxygen <=> 2-Hydroxy-6-oxoocta-2,4,7-trienoate (R05404, EC 1.13.11.2). Catalysed by catechol 2,3-dioxygenase: BS614_10450.
  1-Hydroxymethylnaphthalene => 1-Naphthaldehyde. 1-Hydroxymethylnaphthalene + NAD+ <=> 1-Naphthaldehyde + NADH + H+ (R06917, EC 1.1.1.1). Catalysed by S-(hydroxymethyl)glutathione dehydrogenase / alcohol dehydrogenase: BS614_13780; acetaldehyde dehydrogenase / alcohol dehydrogenase: BS614_23275.
  (2-Naphthyl)methanol => 2-Naphthaldehyde. (2-Naphthyl)methanol + NAD+ <=> 2-Naphthaldehyde + NADH + H+ (R06927, EC 1.1.1.1). Catalysed by S-(hydroxymethyl)glutathione dehydrogenase / alcohol dehydrogenase: BS614_13780; acetaldehyde dehydrogenase / alcohol dehydrogenase: BS614_23275.

The pathway described above: Degradation of aromatic compounds - Paenibacillus xylanexedens
KEGG pathway pxl01220
Class: Pathway map
